One subsystem of modelSbo (franciscozorrilla/Chalmers-iGEM2018), a genome-scale metabolic model of an organism or community that the file does not name: 36 reactions and 38 genes.

- ATP + L-alanine + tRNA(Ala) -> Ala-tRNA(Ala) + AMP + diphosphate in the cytoplasm. alanyl-tRNA synthetase (EC 6.1.1.7), encoded by KQC40845.1. Included by getModelFromHomology
- 4-guanidinobutanamide + H2O -> 4-guanidinobutanoic acid + ammonium in the cytoplasm. amidase (EC 6.3.5.7), encoded by KQC42038.1 or KQC44743.1. Included by getModelFromHomology
- ATP + L-arginine + tRNA(Arg) -> AMP + Arg-tRNA(Arg) + diphosphate in the cytoplasm. arginyl-tRNA synthetase (EC 6.1.1.19), encoded by KQC43481.1 or KQC44656.1. Included by getModelFromHomology
- ATP + L-arginine + tRNA(Arg) -> AMP + Arg-tRNA(Arg) + diphosphate in the mitochondrion. arginyl-tRNA synthetase (EC 6.1.1.19), encoded by KQC43481.1 or KQC44656.1. Included by getModelFromHomology
- ATP + L-asparagine + tRNA(Asn) -> AMP + Asn-tRNA(Asn) + diphosphate in the cytoplasm. Asparaginyl-tRNA synthetase (EC 6.1.1.22), encoded by KQC43554.1. Included by getModelFromHomology
- ATP + L-asparagine + tRNA(Asn) -> AMP + Asn-tRNA(Asn) + diphosphate in the mitochondrion. asparaginyl-tRNA synthetase, miotchondrial (EC 6.1.1.22), encoded by KQC45251.1. Included by getModelFromHomology
- ATP + L-aspartate + tRNA(Asp) -> AMP + Asp-tRNA(Asp) + diphosphate in the cytoplasm. Aspartyl-tRNA synthetase (EC 6.1.1.12), encoded by KQC42114.1. Included by getModelFromHomology
- ATP + L-aspartate + tRNA(Asp) -> AMP + Asp-tRNA(Asp) + diphosphate in the mitochondrion. Aspartyl-tRNA synthetase (EC 6.1.1.12), encoded by KQC40528.1. Included by getModelFromHomology
- ATP + L-cysteine + tRNA(Cys) -> AMP + Cys-tRNA(Cys) + diphosphate in the cytoplasm. cysteinyl-tRNA synthetase (EC 6.1.1.16), encoded by KQC41565.1. Included by getModelFromHomology
- ATP + L-glutamine + tRNA(Gln) -> AMP + diphosphate + Gln-tRNA(Gln) in the cytoplasm. glutaminyl-tRNA synthetase (EC 6.1.1.18), encoded by KQC40990.1 or KQC44088.1. Included by getModelFromHomology
- ATP + L-glutamate + tRNA(Glu) -> AMP + diphosphate + Glu-tRNA(Glu) in the cytoplasm. glutamyl-tRNA synthetase (EC 6.1.1.17), encoded by KQC40990.1 or KQC44088.1. Included by getModelFromHomology
- ATP + L-glutamate + tRNA(Glu) -> AMP + diphosphate + Glu-tRNA(Glu) in the mitochondrion. glutamyl-tRNA synthetase (EC 6.1.1.17), encoded by KQC41168.1. Included by getModelFromHomology
- ATP + L-glycine + tRNA(Gly) -> AMP + diphosphate + Gly-tRNA(Gly) in the cytoplasm. glycyl-tRNA synthetase (EC 6.1.1.14), encoded by KQC40687.1 or KQC45530.1. Included by getModelFromHomology
- ATP + L-histidine + tRNA(His) -> AMP + diphosphate + His-tRNA(His) in the cytoplasm. histidyl-tRNA synthetase (EC 6.1.1.21), encoded by KQC40650.1. Included by getModelFromHomology
- ATP + L-histidine + tRNA(His) -> AMP + diphosphate + His-tRNA(His) in the mitochondrion. histidyl-tRNA synthetase (EC 6.1.1.21), encoded by KQC40650.1. Included by getModelFromHomology
- ATP + L-isoleucine + tRNA(Ile) -> AMP + diphosphate + Ile-tRNA(Ile) in the cytoplasm. isoleucyl-tRNA synthetase (EC 6.1.1.5), encoded by KQC45352.1. Included by getModelFromHomology
- ATP + L-isoleucine + tRNA(Ile) -> AMP + diphosphate + Ile-tRNA(Ile) in the mitochondrion. isoleucyl-tRNA synthetase (EC 6.1.1.5), encoded by KQC40586.1. Included by getModelFromHomology
- ATP + L-leucine + tRNA(Leu) -> AMP + diphosphate + Leu-tRNA(Leu) in the cytoplasm. leucyl-tRNA synthetase (EC 6.1.1.4), encoded by KQC40474.1. Included by getModelFromHomology
- ATP + L-leucine + tRNA(Leu) -> AMP + diphosphate + Leu-tRNA(Leu) in the mitochondrion. leucyl-tRNA synthetase (EC 6.1.1.4), encoded by KQC42457.1. Included by getModelFromHomology
- ATP + L-lysine + tRNA(Lys) -> AMP + diphosphate + Lys-tRNA(Lys) in the cytoplasm. lysyl-tRNA synthetase (EC 6.1.1.6), encoded by KQC44933.1. Included by getModelFromHomology
- ATP + L-lysine + tRNA(Lys) -> AMP + diphosphate + Lys-tRNA(Lys) in the mitochondrion. lysyl-tRNA synthetase (EC 6.1.1.6), encoded by KQC41418.1. Included by getModelFromHomology
- ATP + L-methionine + tRNA(Met) -> AMP + diphosphate + Met-tRNA(Met) in the cytoplasm. methionyl-tRNA synthetase (EC 6.1.1.10), encoded by KQC43643.1. Included by getModelFromHomology
- ATP + L-methionine + tRNA(Met) -> AMP + diphosphate + Met-tRNA(Met) in the mitochondrion. methionyl-tRNA synthetase (EC 6.1.1.10), encoded by KQC43725.1. Included by getModelFromHomology
- 10-formyl-THF + Met-tRNA(Met) -> fMet-tRNA(fMet) + H+ + THF in the mitochondrion. methionyl-tRNA formyltransferase (EC 2.1.2.9), encoded by KQC45407.1. Included by getModelFromHomology
- ATP + L-phenylalanine + tRNA(Phe) -> AMP + diphosphate + Phe-tRNA(Phe) in the cytoplasm. phenylalanyl-tRNA synthetase (EC 6.1.1.20), encoded by KQC44177.1 and KQC42184.1. Included by getModelFromHomology
- ATP + L-phenylalanine + tRNA(Phe) -> AMP + diphosphate + Phe-tRNA(Phe) in the mitochondrion. phenylalanyl-tRNA synthetase (EC 6.1.1.20), encoded by KQC40662.1. Included by getModelFromHomology
- ATP + L-proline + tRNA(Pro) -> AMP + diphosphate + H+ + Pro-tRNA(Pro) in the cytoplasm. prolyl-tRNA synthetase (EC 6.1.1.15), encoded by KQC43553.1. Included by getModelFromHomology
- ATP + L-serine + tRNA(Ser) -> AMP + diphosphate + Ser-tRNA(Ser) in the cytoplasm. seryl-tRNA synthetase (EC 6.1.1.11), encoded by KQC43562.1 or KQC44945.1. Included by getModelFromHomology
- ATP + L-threonine + tRNA(Thr) -> AMP + diphosphate + Thr-tRNA(Thr) in the cytoplasm. threonyl-tRNA synthetase (EC 6.1.1.3), encoded by KQC42802.1 or KQC43284.1. Included by getModelFromHomology
- ATP + L-threonine + tRNA(Thr) -> AMP + diphosphate + Thr-tRNA(Thr) in the mitochondrion. threonyl-tRNA synthetase (EC 6.1.1.3), encoded by KQC42802.1 or KQC43284.1. Included by getModelFromHomology
- ATP + L-tryptophan + tRNA(Trp) -> AMP + diphosphate + Trp-tRNA(Trp) in the cytoplasm. tryptophanyl-tRNA synthetase (EC 6.1.1.2), encoded by KQC41228.1. Included by getModelFromHomology
- ATP + L-tryptophan + tRNA(Trp) -> AMP + diphosphate + Trp-tRNA(Trp) in the mitochondrion. tryptophanyl-tRNA synthetase (EC 6.1.1.2), encoded by KQC44718.1. Included by getModelFromHomology
- ATP + L-tyrosine + tRNA(Tyr) -> AMP + diphosphate + Tyr-tRNA(Tyr) in the cytoplasm. tyrosyl-tRNA synthetase (EC 6.1.1.1), encoded by KQC43714.1. Included by getModelFromHomology
- ATP + L-tyrosine + tRNA(Tyr) -> AMP + diphosphate + Tyr-tRNA(Tyr) in the mitochondrion. tyrosyl-tRNA synthetase (EC 6.1.1.1), encoded by KQC40534.1. Included by getModelFromHomology
- ATP + L-valine + tRNA(Val) -> AMP + diphosphate + Val-tRNA(Val) in the cytoplasm. valyl-tRNA synthetase (EC 6.1.1.9), encoded by KQC43795.1. Included by getModelFromHomology
- ATP + L-valine + tRNA(Val) -> AMP + diphosphate + Val-tRNA(Val) in the mitochondrion. valyl-tRNA synthetase (EC 6.1.1.9), encoded by KQC43795.1. Included by getModelFromHomology

Subsystem: Aminoacyl-tRNA biosynthesis